Lactobacillus amylovorus DSM 16698 (Tjmoutinho/Lactobacillus): Purine metabolism
Organism: Lactobacillus amylovorus subsp. animalium DSM 16698
45 reactions and 36 genes.
The model file names no subsystems; reactions are grouped by the subsystem or pathway that their identifiers have in BiGG, VMH, KEGG or MetaCyc, so a group may be only a fragment of its pathway.

1. ATP phosphohydrolase (protein-secreting), EC 3.6.1.15, 3.6.1.3, 3.6.1.5
   H2O + ATP → ADP + Phosphate + H+  (cytosol)
   Genes: 695563_._3_._peg_._97

2. guanosine-3',5'-bis(diphosphate) 3'-diphosphohydrolase, EC 3.1.7.2
   H2O + Guanosine 3',5'-bis(diphosphate) → PPi + GDP  (cytosol)
   Genes: 695563_._3_._peg_._989

3. ATP:AMP phosphotransferase, EC 2.7.4.3
   ATP + AMP + H+ ⇌ 2 ADP  (cytosol)
   Genes: 695563_._3_._peg_._1840

4. 2'-Deoxyguanosine 5'-triphosphate:oxydized-thioredoxin 2'-oxidoreductase, EC 1.17.4.2
   GTP + trdrd → H2O + dGTP + trdox  (cytosol)
   Genes: 695563_._3_._peg_._1094

5. ATP:deoxyguanosine 5'-phosphotransferase, EC 2.7.1.113
   ATP + Deoxyguanosine ⇌ ADP + H+ + dGMP  (cytosol)
   Genes: ((695563_._3_._peg_._1289 or 695563_._3_._peg_._1290) and (695563_._3_._peg_._1289 or 695563_._3_._peg_._1290)) or (695563_._3_._peg_._1289 or 695563_._3_._peg_._1290)

6. ATP:(d)GMP phosphotransferase, EC 2.7.4.12, 2.7.4.8
   ATP + H+ + dGMP ⇌ ADP + dGDP  (cytosol)
   Genes: 695563_._3_._peg_._1950 or 695563_._3_._peg_._1950

7. Adenosine ribohydrolase, EC 3.2.2.1, 3.2.2.7, 3.2.2.8
   H2O + Adenosine ⇌ D-Ribose + Adenine  (cytosol)
   Genes: 695563_._3_._peg_._1067

8. Xanthosine ribohydrolase, EC 3.2.2.1, 3.2.2.8
   H2O + Xanthosine ⇌ D-Ribose + XAN  (cytosol)
   Genes: 695563_._3_._peg_._1067

9. Inosine ribohydrolase, EC 3.2.2.1, 3.2.2.2, 3.2.2.8
   H2O + Inosine ⇌ D-Ribose + HYXN  (cytosol)
   Genes: 695563_._3_._peg_._1067

10. Guanosine ribohydrolase, EC 3.2.2.1, 3.2.2.8
   H2O + Guanosine ⇌ D-Ribose + Guanine  (cytosol)
   Genes: 695563_._3_._peg_._1067

11. GMP:diphosphate 5-phospho-alpha-D-ribosyltransferase, EC 2.4.2.22, 2.4.2.7, 2.4.2.8
   PRPP + Guanine → PPi + H+ + GMP  (cytosol)
   Genes: 695563_._3_._peg_._1380 or 695563_._3_._peg_._57

12. inosine-5'-phosphate:NADP+ oxidoreductase (aminating), EC 1.6.6.8, 1.7.1.7
   NADPH + 2 H+ + GMP → NADP + NH3 + IMP  (cytosol)
   Genes: 695563_._3_._peg_._1761

13. IMP:L-aspartate ligase (GDP-forming), EC 6.3.4.4
   GTP + L-Aspartate + IMP → Phosphate + GDP + 2 H+ + Adenylosuccinate  (cytosol)
   Genes: 695563_._3_._peg_._1762

14. N6-(1,2-dicarboxyethyl)AMP AMP-lyase (fumarate-forming), EC 4.3.2.2
   Adenylosuccinate ⇌ AMP + Fumarate  (cytosol)
   Genes: 695563_._3_._peg_._1763 or 695563_._3_._peg_._1763

15. 1-(5'-Phosphoribosyl)-5-amino-4-(N-succinocarboxamide)-imidazole AMP-lyase, EC 4.3.2.2
   SAICAR ⇌ H+ + Fumarate + AICAR  (cytosol)
   Genes: 695563_._3_._peg_._1763 or 695563_._3_._peg_._1763

16. 10-Formyltetrahydrofolate:5'-phosphoribosyl-5-amino-4-imidazolecarboxamide formyltransferase, EC 2.1.2.3
   10-Formyltetrahydrofolate + AICAR ⇌ Tetrahydrofolate + FAICAR  (cytosol)
   Genes: 695563_._3_._peg_._870 and 695563_._3_._peg_._870

17. 10-Formyltetrahydrofolate:5'-phosphoribosylglycinamide formyltransferase, EC 2.1.2.2
   10-Formyltetrahydrofolate + GAR ⇌ H+ + Tetrahydrofolate + N-Formyl-GAR  (cytosol)
   Genes: 695563_._3_._peg_._869 or 695563_._3_._peg_._869

18. 5'-Phosphoribosylformylglycinamide:L-glutamine amido-ligase (ADP-forming), EC 6.3.5.3
   H2O + ATP + L-Glutamine + N-Formyl-GAR → ADP + Phosphate + L-Glutamate + H+ + 5'-Phosphoribosylformylglycinamidine  (cytosol)
   Genes: 695563_._3_._peg_._864 and 695563_._3_._peg_._865 and 695563_._3_._peg_._866

19. 2-(Formamido)-N1-(5-phosphoribosyl)acetamidine cyclo-ligase (ADP-forming), EC 6.3.3.1
   ATP + 5'-Phosphoribosylformylglycinamidine ⇌ ADP + Phosphate + H+ + AIR  (cytosol)
   Genes: 695563_._3_._peg_._868 or 695563_._3_._peg_._868

20. IMP 1,2-hydrolase (decyclizing), EC 2.1.2.3, 3.5.4.10
   H2O + IMP ⇌ FAICAR  (cytosol)
   Genes: 695563_._3_._peg_._870 and 695563_._3_._peg_._870

21. IMP:NAD+ oxidoreductase, EC 1.1.1.205
   H2O + NAD + IMP ⇌ NADH + H+ + XMP  (cytosol)
   Genes: 695563_._3_._peg_._1565

22. ATP:GMP phosphotransferase, EC 2.7.4.8
   ATP + H+ + GMP ⇌ ADP + GDP  (cytosol)
   Genes: 695563_._3_._peg_._1950 or 695563_._3_._peg_._1950

23. Guanine aminohydrolase, EC 3.5.4.3
   H2O + H+ + Guanine → NH3 + XAN  (cytosol)
   Genes: 695563_._3_._peg_._516

24. XMP:pyrophosphate phosphoribosyltransferase, EC 2.4.2.22, 2.4.2.8
   PRPP + XAN → PPi + H+ + XMP  (cytosol)
   Genes: (695563_._3_._peg_._1380 or 695563_._3_._peg_._57) or 695563_._3_._peg_._733

25. IMP:diphosphate phospho-D-ribosyltransferase, EC 2.4.2.8
   PRPP + HYXN → PPi + H+ + IMP  (cytosol)
   Genes: 695563_._3_._peg_._1380 or 695563_._3_._peg_._57

26. AMP:diphosphate phospho-D-ribosyltransferase, EC 2.4.2.7, 2.4.2.8
   PRPP + Adenine → PPi + AMP + H+  (cytosol)
   Genes: 695563_._3_._peg_._1688

27. 5-phosphoribosylamine:diphosphate phospho-alpha-D-ribosyltransferase (glutamate-amidating), EC 2.4.2.14
   H2O + L-Glutamine + PRPP → PPi + L-Glutamate + H+ + 5-Phosphoribosylamine  (cytosol)
   Genes: 695563_._3_._peg_._867

28. 5-Phospho-D-ribosylamine:glycine ligase (ADP-forming), EC 6.3.4.13
   ATP + Glycine + 5-Phosphoribosylamine → ADP + Phosphate + H+ + GAR  (cytosol)
   Genes: 695563_._3_._peg_._871

29. 1-(5-Phosphoribosyl)-5-amino-4-carboxyimidazole:L-aspartate ligase (ADP-forming), EC 6.3.2.6
   ATP + L-Aspartate + 5'-Phosphoribosyl-4-carboxy-5-aminoimidazole → ADP + Phosphate + H+ + SAICAR  (cytosol)
   Genes: 695563_._3_._peg_._863 or 695563_._3_._peg_._868

30. ADPribose ribophosphohydrolase, EC 3.6.1.-, 3.6.1.13, 3.6.1.21
   H2O + ADPribose → AMP + 2 H+ + ribose-5-phosphate  (cytosol)
   Genes: 695563_._3_._peg_._279

31. ATP:deoxyadenosine 5'-phosphotransferase, EC 2.7.1.76
   ATP + Deoxyadenosine ⇌ ADP + H+ + dAMP  (cytosol)
   Genes: (695563_._3_._peg_._1289 or 695563_._3_._peg_._1290) and (695563_._3_._peg_._1289 or 695563_._3_._peg_._1290)

32. ATP:dAMP phosphotransferase, EC 2.7.4.11, 2.7.4.3
   ATP + H+ + dAMP ⇌ ADP + dADP  (cytosol)
   Genes: 695563_._3_._peg_._1840

33. 2'-Deoxyadenosine 5'-diphosphate:oxidized-thioredoxin 2'-oxidoreductase, EC 1.17.4.1
   ADP + trdrd → H2O + dADP + trdox  (cytosol)
   Genes: 695563_._3_._peg_._1130

34. ATP:GTP 3'-diphosphotransferase, EC 2.7.6.5
   ATP + GTP ⇌ AMP + 2 H+ + Guanosine 5'-triphosphate,3'-diphosphate  (cytosol)
   Genes: 695563_._3_._peg_._989 or (695563_._3_._peg_._1540 or 695563_._3_._peg_._1541 or 695563_._3_._peg_._24)

35. ATP diphosphate-lyase (cyclizing; 3',5'-cyclic-AMP-forming), EC 4.6.1.1
   ATP → PPi + H+ + cAMP  (cytosol)
   Genes: 695563_._3_._peg_._25 or 695563_._3_._peg_._25

36. 2',3'-Cyclic AMP 3'-nucleotidohydrolase, EC 3.1.4.16
   H2O + 2',3'-Cyclic AMP → H+ + 3'-AMP  (cytosol)
   Genes: 695563_._3_._peg_._970

37. 2',3'-Cyclic GMP 3'-nucleotidohydrolase, EC 3.1.4.16
   H2O + 2',3'-Cyclic GMP → H+ + Gp  (cytosol)
   Genes: 695563_._3_._peg_._970

38. ATP:adenosine 5'-phosphotransferase, EC 2.7.1.20, 2.7.1.74
   ATP + Adenosine ⇌ ADP + AMP + H+  (cytosol)
   Genes: 695563_._3_._peg_._504

39. 2'-Deoxyguanosine 5'-diphosphate:oxidized-thioredoxin 2'-oxidoreductase, EC 1.17.4.1
   GDP + trdrd → H2O + dGDP + trdox  (cytosol)
   Genes: 695563_._3_._peg_._1130

40. ATP:carbamate phosphotransferase, EC 2.7.2.2
   ATP + CO2 + NH3 ⇌ ADP + 2 H+ + Carbamoylphosphate  (cytosol)
   Genes: 695563_._3_._peg_._1673

41. 5-Hydroxyisourate amidohydrolase, EC 3.5.2.17
   H2O + 5-Hydroxyisourate → H+ + 5-Hydroxy-2-oxo-4-ureido-2,5-dihydro-1H-imidazole-5-carboxylate  (cytosol)
   Genes: 695563_._3_._peg_._1788

42. rxn04457
   5-Hydroxy-2-oxo-4-ureido-2,5-dihydro-1H-imidazole-5-carboxylate → CO2 + (R)-Allantoin  (cytosol)

43. Deoxyadenosine aminohydrolase, EC 3.5.4.4
   H2O + H+ + Deoxyadenosine → NH3 + Deoxyinosine  (cytosol)
   Genes: 695563_._3_._peg_._516

44. Adenosine aminohydrolase, EC 3.5.4.4
   H2O + H+ + Adenosine → NH3 + Inosine  (cytosol)
   Genes: 695563_._3_._peg_._516

45. 2'-Deoxyadenosine 5'-triphosphate:oxydized-thioredoxin 2'-oxidoreductase, EC 1.17.4.2
   ATP + trdrd → H2O + dATP + trdox  (cytosol)
   Genes: 695563_._3_._peg_._1094

Genes: 695563_._3_._peg_._1380, 695563_._3_._peg_._57, 695563_._3_._peg_._97, 695563_._3_._peg_._1763, 695563_._3_._peg_._989, 695563_._3_._peg_._1761, 695563_._3_._peg_._1840, 695563_._3_._peg_._1094, 695563_._3_._peg_._1289, 695563_._3_._peg_._1290, 695563_._3_._peg_._1067, 695563_._3_._peg_._1688, 695563_._3_._peg_._867, 695563_._3_._peg_._1762, 695563_._3_._peg_._1950, 695563_._3_._peg_._863, 695563_._3_._peg_._868, 695563_._3_._peg_._733, 695563_._3_._peg_._870, 695563_._3_._peg_._279, 695563_._3_._peg_._871, 695563_._3_._peg_._1130, 695563_._3_._peg_._1540, 695563_._3_._peg_._1541, 695563_._3_._peg_._24, 695563_._3_._peg_._25, 695563_._3_._peg_._970, 695563_._3_._peg_._1565, 695563_._3_._peg_._864, 695563_._3_._peg_._865, 695563_._3_._peg_._866, 695563_._3_._peg_._504, 695563_._3_._peg_._1673, 695563_._3_._peg_._1788, 695563_._3_._peg_._516, 695563_._3_._peg_._869